A KEGG organism pathway
Organism: Chania multitudinisentens (Prokaryotes > Bacteria > Enterobacteria > Chania) (part 9 of 10)
Derived from the reference map by orthology, which does not show that the pathway is active here.

## Further reactions
* (S)-Ureidoglycine <=> (S)-Ureidoglycolate. (S)-Ureidoglycine + H2O <=> (S)-Ureidoglycolate + Ammonia (R05554, EC 3.5.3.26). Catalysed by (S)-ureidoglycine aminohydrolase: Z042_06875.
* HCO3- <=> CO2. HCO3- + H+ <=> CO2 + H2O (R10092, EC 4.2.1.1). Catalysed by carbonic anhydrase: Z042_07170, Z042_18050; carbonic anhydrase: Z042_09470.
* (S)-Ureidoglycolate <=> Oxalureate. (S)-Ureidoglycolate + NAD+ <=> Oxalureate + NADH + H+ (R02935, EC 1.1.1.350). Catalysed by ureidoglycolate dehydrogenase (NAD+): Z042_06890.
* (S)-Ureidoglycolate <=> Oxalureate. (S)-Ureidoglycolate + NADP+ <=> Oxalureate + NADPH + H+ (R02936, EC 1.1.1.154). Catalysed by ureidoglycolate dehydrogenase (NAD+): Z042_06890.
* (S)-Ureidoglycine <=> Glycine. (S)-Ureidoglycine + Glyoxylate <=> Glycine + Oxalureate (R10908, EC 2.6.1.112). Catalysed by (S)-ureidoglycine---glyoxylate transaminase: Z042_18300.
* Starch <=> Dextrin. Starch <=> Dextrin + Maltose (R02112, EC 3.2.1.1). Catalysed by alpha-amylase: malS (Z042_12140).
* Maltodextrin <=> Maltose. Maltodextrin + H2O <=> Maltose (R11262, EC 3.2.1.1). Catalysed by alpha-amylase: malS.
* Maltose <=> D-Glucose. Maltose + H2O <=> 2 D-Glucose (R00028, EC 3.2.1.20). Catalysed by alpha-glucosidase: Z042_04955, Z042_18650.
* Maltose <=> D-Glucose. Amylose + n D-Glucose <=> n Maltose (R05196, EC 2.4.1.25). Catalysed by 4-alpha-glucanotransferase: malQ.
* Tetrahydrobiopterin <=> 7,8-Dihydrobiopterin. Tetrahydrobiopterin + NADP+ <=> 7,8-Dihydrobiopterin + NADPH + H+ (R11765, EC 1.5.1.3). Catalysed by dihydrofolate reductase: folA.
* O-Acetyl-L-serine <=> S-Sulfo-L-cysteine. O-Acetyl-L-serine + Thiosulfate <=> S-Sulfo-L-cysteine + Acetate (R03132, EC 2.5.1.144). Catalysed by S-sulfo-L-cysteine synthase (O-acetyl-L-serine-dependent): cysM (Z042_04355).
* Naringenin <=> Naringenin 7-O-beta-D-glucoside. Naringenin 7-O-beta-D-glucoside + H2O <=> Naringenin + beta-D-Glucose (R13081, EC 3.2.1.21). Catalysed by beta-glucosidase: Z042_06405, Z042_11075, Z042_21870.
* (S)-4-Hydroxymandelonitrile <=> Dhurrin. Dhurrin + H2O <=> (S)-4-Hydroxymandelonitrile + beta-D-Glucose (R10035, EC 3.2.1.21). Catalysed by beta-glucosidase: Z042_06405, Z042_11075, Z042_21870.
* Galactosylceramide <=> Sulfatide. Sulfatide + H2O <=> Galactosylceramide + Sulfate (R04856, EC 3.1.6.1). Catalysed by arylsulfatase: Z042_16760.
* Reduced FMN <=> FMN. Reduced FMN + NADP+ <=> FMN + NADPH + H+ (R05706, EC 1.5.1.38). Catalysed by FMN reductase: Z042_22015.
* Reduced FMN <=> Prenylated FMNH2. Dimethylallyl phosphate + Reduced FMN <=> Prenylated FMNH2 + Orthophosphate (R11225, EC 2.5.1.129). Catalysed by flavin prenyltransferase: Z042_03515.
* 2-Hydroxyhepta-2,4-dienedioate <=> 2,4-Dihydroxyhept-2-enedioate. 2-Hydroxyhepta-2,4-dienedioate + H2O <=> 2,4-Dihydroxyhept-2-enedioate (R06897, EC 4.2.1.-). Catalysed by 2-oxo-hept-3-ene-1,7-dioate hydratase: Z042_16820.
* 2-Oxohept-3-enedioate <=> 2,4-Dihydroxyhept-2-enedioate. 2-Oxohept-3-enedioate + H2O <=> 2,4-Dihydroxyhept-2-enedioate (R04132, EC 4.2.1.-). Catalysed by 2-oxo-hept-3-ene-1,7-dioate hydratase: Z042_16820.
* L-Ribulose 5-phosphate <=> L-Ribulose. ATP + L-Ribulose <=> ADP + L-Ribulose 5-phosphate (R02439, EC 2.7.1.16). Catalysed by L-ribulokinase: Z042_24510.
* S-(Hydroxymethyl)glutathione <=> S-Formylglutathione. S-(Hydroxymethyl)glutathione + NAD+ <=> S-Formylglutathione + NADH + H+ (R06983, EC 1.1.1.284). Catalysed by S-(hydroxymethyl)glutathione dehydrogenase / alcohol dehydrogenase: Z042_21015.
* S-Formylglutathione <=> Formate. S-Formylglutathione + H2O <=> Formate + Glutathione (R00527, EC 3.1.2.12). Catalysed by S-formylglutathione hydrolase: Z042_21010.
* 5,6,7,8-Tetrahydromethanopterin + Formaldehyde <=> 5,10-Methylenetetrahydromethanopterin. 5,6,7,8-Tetrahydromethanopterin + Formaldehyde <=> 5,10-Methylenetetrahydromethanopterin + H2O (R08058, EC 4.2.1.147). Catalysed by 5,6,7,8-tetrahydromethanopterin hydro-lyase: Z042_11985.
* D-Galacturonate <=> D-Galactaro-1,5-lactone. D-Galacturonate + NAD+ <=> D-Galactaro-1,5-lactone + NADH + H+ (R10841, EC 1.1.1.203). Catalysed by uronate dehydrogenase: Z042_12665.
* Molybdoenzyme molybdenum cofactor <=> Guanylyl molybdenum cofactor. Molybdoenzyme molybdenum cofactor + GTP <=> Guanylyl molybdenum cofactor + Diphosphate (R11581, EC 2.7.7.77). Catalysed by molybdenum cofactor guanylyltransferase: mobA (Z042_11730).
* Molybdoenzyme molybdenum cofactor <=> Cytidylyl molybdenum cofactor. Molybdoenzyme molybdenum cofactor + CTP <=> Cytidylyl molybdenum cofactor + Diphosphate (R11582, EC 2.7.7.76). Catalysed by molybdenum cofactor cytidylyltransferase: Z042_06445.
* 5-Oxoproline <=> L-Glutamate. ATP + 5-Oxoproline + 2 H2O <=> ADP + Orthophosphate + L-Glutamate (R00251, EC 3.5.2.9). Catalysed by 5-oxoprolinase (ATP-hydrolysing) subunit A: Z042_19885; 5-oxoprolinase (ATP-hydrolysing) subunit B: Z042_19875; 5-oxoprolinase (ATP-hydrolysing) subunit C: Z042_19880.
* Propanoate <=> Propanoyl-CoA. ATP + Propanoate + CoA <=> AMP + Diphosphate + Propanoyl-CoA (R00925, EC 6.2.1.1). Catalysed by acetyl-CoA synthetase: Z042_11060.
* Propanoate <=> Propanoyl phosphate. ATP + Propanoate <=> ADP + Propanoyl phosphate (R01353, EC 2.7.2.1). Catalysed by acetate kinase: Z042_03355.
* D-Galactosamine 6-phosphate <=> D-Tagatose 6-phosphate. D-Galactosamine 6-phosphate + H2O <=> D-Tagatose 6-phosphate + Ammonia (R08365, EC 3.5.99.-). Catalysed by D-galactosamine 6-phosphate deaminase/isomerase: Z042_10805.
* D-Tagatose 6-phosphate <=> D-Tagatose 1,6-bisphosphate. D-Tagatose 6-phosphate + ATP <=> D-Tagatose 1,6-bisphosphate + ADP (R03236, EC 2.7.1.11). Catalysed by 6-phosphofructokinase 1: Z042_11315.
* D-Tagatose 1,6-bisphosphate <=> D-Glyceraldehyde 3-phosphate. D-Tagatose 1,6-bisphosphate <=> Glycerone phosphate + D-Glyceraldehyde 3-phosphate (R01069, EC 4.1.2.40). Catalysed by tagatose 1,6-diphosphate aldolase GatY/KbaY: kbaY (Z042_09440), kbaY (Z042_10810); D-tagatose-1,6-bisphosphate aldolase subunit GatZ/KbaZ: Z042_10770.
* D-Tagatose 6-phosphate <=> D-Tagatose 1,6-bisphosphate. CTP + D-Tagatose 6-phosphate <=> CDP + D-Tagatose 1,6-bisphosphate (R03237, EC 2.7.1.11). Catalysed by 6-phosphofructokinase 1: Z042_11315.
* D-Tagatose 6-phosphate <=> D-Tagatose 1,6-bisphosphate. UTP + D-Tagatose 6-phosphate <=> UDP + D-Tagatose 1,6-bisphosphate (R03238, EC 2.7.1.11). Catalysed by 6-phosphofructokinase 1: Z042_11315.
* D-Tagatose 6-phosphate <=> D-Tagatose 1,6-bisphosphate. ITP + D-Tagatose 6-phosphate <=> IDP + D-Tagatose 1,6-bisphosphate (R03239, EC 2.7.1.11). Catalysed by 6-phosphofructokinase 1: Z042_11315.
* myo-Inositol 4-phosphate <=> myo-Inositol. myo-Inositol 4-phosphate + H2O <=> myo-Inositol + Orthophosphate (R01186, EC 3.1.3.25). Catalysed by myo-inositol-1(or 4)-monophosphatase: Z042_05085.
* Glycerone <=> Glycerone phosphate. Phosphoenolpyruvate + Glycerone <=> Pyruvate + Glycerone phosphate (R01012, EC 2.7.1.121). Catalysed by phosphoenolpyruvate---glycerone phosphotransferase subunit DhaK: Z042_04460, Z042_08215; phosphoenolpyruvate---glycerone phosphotransferase subunit DhaL: Z042_04455, Z042_08210; phosphoenolpyruvate---glycerone phosphotransferase subunit DhaM: Z042_08205.
* 4-Aminobutyraldehyde <=> 4-Aminobutanoate. 4-Aminobutyraldehyde + NAD+ + H2O <=> 4-Aminobutanoate + NADH + H+ (R02549, EC 1.2.1.19). Catalysed by aminobutyraldehyde dehydrogenase: Z042_05130, Z042_05155.
* Putrescine <=> N-Acetylputrescine. Acetyl-CoA + Putrescine <=> CoA + N-Acetylputrescine (R01154, EC 2.3.1.57). Catalysed by diamine N-acetyltransferase: Z042_04695.
* Putrescine <=> 4-Aminobutyraldehyde. Putrescine + Pyruvate <=> 4-Aminobutyraldehyde + L-Alanine (R08714, EC 2.6.1.113). Catalysed by putrescine---pyruvate transaminase: Z042_08740.
* Spermidine <=> 1,3-Diaminopropane + 4-Aminobutyraldehyde. Spermidine + Oxygen + H2O <=> 1,3-Diaminopropane + 4-Aminobutyraldehyde + Hydrogen peroxide (R01914, EC 1.5.99.6). Catalysed by spermidine dehydrogenase: Z042_05125.
* Spermidine <=> 1,3-Diaminopropane + 4-Aminobutyraldehyde. Spermidine + Acceptor + H2O <=> 1,3-Diaminopropane + 4-Aminobutyraldehyde + Reduced acceptor (R01915, EC 1.5.99.6). Catalysed by spermidine dehydrogenase: Z042_05125.
* 3,4-Dihydroxymandelaldehyde <=> 3,4-Dihydroxyphenylethyleneglycol. 3,4-Dihydroxyphenylethyleneglycol + NAD+ <=> 3,4-Dihydroxymandelaldehyde + NADH + H+ (R04880, EC 1.1.1.1). Catalysed by S-(hydroxymethyl)glutathione dehydrogenase / alcohol dehydrogenase: Z042_21015; acetaldehyde dehydrogenase / alcohol dehydrogenase: Z042_26095; alcohol dehydrogenase: Z042_11385.
* Creatinine <=> Creatine. Creatinine + H2O <=> Creatine (R01884, EC 3.5.2.10). Catalysed by creatinine amidohydrolase: Z042_08455.
* Creatinine <=> N-Methylhydantoin. Creatinine + H2O <=> N-Methylhydantoin + Ammonia (R02922, EC 3.5.4.21). Catalysed by cytosine/creatinine deaminase: Z042_10150.
* L-Glutamate 5-semialdehyde <=> L-Glutamate. L-Glutamate 5-semialdehyde + NAD+ + H2O <=> L-Glutamate + NADH + H+ (R00245, EC 1.2.1.88). Catalysed by RHH-type transcriptional regulator, proline utilization regulon repressor / proline dehydrogenase / delta 1-pyrroline-5-carboxylate dehydrogenase: putA.
* 3'-Phosphoadenylyl sulfate <=> Adenylyl sulfate. 3'-Phosphoadenylyl sulfate + H2O <=> Adenylyl sulfate + Orthophosphate (R00508, EC 3.1.3.7). Catalysed by 3'(2'), 5'-bisphosphate nucleotidase: Z042_15035.
* Parapyruvate <=> Pyruvate. Parapyruvate <=> 2 Pyruvate (R00008, EC 4.1.3.17). Catalysed by 4-hydroxy-4-methyl-2-oxoglutarate aldolase: Z042_07835.
* D-Tagatose <=> D-Tagatose 6-phosphate. ATP + D-Tagatose <=> ADP + D-Tagatose 6-phosphate (R02927, EC 2.7.1.101). Catalysed by tagatose kinase: Z042_09420, Z042_09450.
* D-Galactose <=> D-Tagatose (R13545, EC 5.3.1.4). Catalysed by L-arabinose isomerase: Z042_24505.
* Lactose <=> alpha-D-Glucose + D-Galactose. Lactose + H2O <=> alpha-D-Glucose + D-Galactose (R01678, EC 3.2.1.23). Catalysed by beta-galactosidase: lacZ (Z042_21005).
* Raffinose <=> Melibiose. Raffinose + H2O <=> Melibiose + D-Fructose (R02410, EC 3.2.1.26). Catalysed by beta-fructofuranosidase: Z042_23855.
* Stachyose <=> D-Gal alpha 1->6D-Gal alpha 1->6D-Glucose. Stachyose + H2O <=> D-Gal alpha 1->6D-Gal alpha 1->6D-Glucose + D-Fructose (R03635, EC 3.2.1.26). Catalysed by beta-fructofuranosidase: Z042_23855.
* sn-Glycerol 3-phosphate <=> Glycerone phosphate. sn-Glycerol 3-phosphate + NAD+ <=> Glycerone phosphate + NADH + H+ (R00842, EC 1.1.1.94). Catalysed by glycerol-3-phosphate dehydrogenase (NAD(P)+): Z042_11430.
* sn-Glycerol 3-phosphate <=> Glycerone phosphate. sn-Glycerol 3-phosphate + NADP+ <=> Glycerone phosphate + NADPH + H+ (R00844, EC 1.1.1.94). Catalysed by glycerol-3-phosphate dehydrogenase (NAD(P)+): Z042_11430.
* sn-Glycerol 3-phosphate <=> Glycerol. ATP + Glycerol <=> ADP + sn-Glycerol 3-phosphate (R00847, EC 2.7.1.30). Catalysed by glycerol kinase: glpK (Z042_11275), Z042_13645.
* sn-Glycerol 3-phosphate <=> Glycerone phosphate. sn-Glycerol 3-phosphate + FAD <=> Glycerone phosphate + FADH2 (R00848, EC 1.1.5.3). Catalysed by glycerol-3-phosphate dehydrogenase: glpD (Z042_10460), Z042_13110; glycerol-3-phosphate dehydrogenase subunit B: Z042_13115; glycerol-3-phosphate dehydrogenase subunit C: glpC (Z042_13120).
* sn-Glycerol 3-phosphate <=> 1-Acyl-sn-glycerol 3-phosphate. Acyl phosphate + sn-Glycerol 3-phosphate <=> 1-Acyl-sn-glycerol 3-phosphate + Orthophosphate (R12241, EC 2.3.1.275). Catalysed by acyl phosphate:glycerol-3-phosphate acyltransferase: Z042_08325.
* Acylglycerone phosphate <=> O-Alkylglycerone phosphate. Acylglycerone phosphate + Long-chain alcohol <=> O-Alkylglycerone phosphate + Long-chain acid anion (R04311, EC 2.5.1.26). Catalysed by alkyldihydroxyacetonephosphate synthase: Z042_09700.
* 1-Organyl-2-lyso-sn-glycero-3-phosphocholine <=> 1-Radyl-2-acyl-sn-glycero-3-phosphocholine. 1-Radyl-2-acyl-sn-glycero-3-phosphocholine + H2O <=> 1-Organyl-2-lyso-sn-glycero-3-phosphocholine + Carboxylate (R07387, EC 3.1.1.4). Catalysed by phospholipase A1/A2: Z042_13000.
* 1,2-Diacyl-sn-glycerol <=> Phosphatidate. ATP + 1,2-Diacyl-sn-glycerol <=> ADP + Phosphatidate (R02240, EC 2.7.1.107). Catalysed by diacylglycerol kinase (ATP): Z042_09580.
* 1,2-Diacyl-sn-glycerol <=> 1,2-Diacyl-3-alpha-D-glucosyl-sn-glycerol. UDP-glucose + 1,2-Diacyl-sn-glycerol <=> UDP + 1,2-Diacyl-3-alpha-D-glucosyl-sn-glycerol (R10850, EC 2.4.1.337). Catalysed by 1,2-diacylglycerol 3-alpha-glucosyltransferase: Z042_01980.
* N-Acetyl-D-glucosamine 6-phosphate <=> D-Glucosamine 6-phosphate. N-Acetyl-D-glucosamine 6-phosphate + H2O <=> D-Glucosamine 6-phosphate + Acetate (R02059, EC 3.5.1.25). Catalysed by N-acetylglucosamine-6-phosphate deacetylase: nagA (Z042_19725).
* N-Acetyl-D-glucosamine 6-phosphate <=> N-Acetylmuramic acid 6-phosphate. (R)-Lactate + N-Acetyl-D-glucosamine 6-phosphate <=> N-Acetylmuramic acid 6-phosphate + H2O (R08555, EC 4.2.1.126). Catalysed by N-acetylmuramic acid 6-phosphate etherase: murQ (Z042_05230), Z042_07780, murQ (Z042_11575).
* 3-(Methylthio)propanoate <=> 1,2-Dihydroxy-5-(methylthio)pent-1-en-3-one. 1,2-Dihydroxy-5-(methylthio)pent-1-en-3-one + Oxygen <=> 3-(Methylthio)propanoate + Formate + CO (R07363, EC 1.13.11.53). Catalysed by 1,2-dihydroxy-3-keto-5-methylthiopentene dioxygenase: Z042_18330.
* Globotriaosylceramide <=> Globoside. H2O + Globoside <=> N-Acetyl-D-galactosamine + Globotriaosylceramide (R05963, EC 3.2.1.52). Catalysed by hexosaminidase: Z042_16015, Z042_19755.
* GM3 <=> GM2. GM2 + H2O <=> GM3 + N-Acetyl-D-galactosamine (R06004, EC 3.2.1.52). Catalysed by hexosaminidase: Z042_16015, Z042_19755.
* Pectate <=> 4-(4-Deoxy-alpha-D-gluc-4-enuronosyl)-D-galacturonate. Pectate <=> 4-(4-Deoxy-alpha-D-gluc-4-enuronosyl)-D-galacturonate + Pectate (R02361, EC 4.2.2.2). Catalysed by pectate lyase: Z042_00105.
* 4-(4-Deoxy-alpha-D-gluc-4-enuronosyl)-D-galacturonate <=> 5-Dehydro-4-deoxy-D-glucuronate. 4-(4-Deoxy-alpha-D-gluc-4-enuronosyl)-D-galacturonate <=> 2 5-Dehydro-4-deoxy-D-glucuronate (R04382, EC 4.2.2.6). Catalysed by oligogalacturonide lyase: Z042_03420, Z042_25545.
* 5-Dehydro-4-deoxy-D-glucuronate <=> (4S)-4,6-Dihydroxy-2,5-dioxohexanoate (R04383, EC 5.3.1.17). Catalysed by 4-deoxy-L-threo-5-hexosulose-uronate ketol-isomerase: Z042_23955.
* Digalacturonate <=> 4-Deoxy-L-threo-hex-4-enopyranuronate. Digalacturonate <=> 4-Deoxy-L-threo-hex-4-enopyranuronate + D-Galacturonate (R13198, EC 4.2.2.6). Catalysed by oligogalacturonide lyase: Z042_03420, Z042_25545.
* 4-Deoxy-L-threo-hex-4-enopyranuronate <=> 5-Dehydro-4-deoxy-D-glucuronate (R13196, EC 4.2.99.25). Catalysed by unsaturated pyranuronate lyase: Z042_03425.
* CDP-diacylglycerol <=> Phosphatidylglycerophosphate. CDP-diacylglycerol + sn-Glycerol 3-phosphate <=> CMP + Phosphatidylglycerophosphate (R01801, EC 2.7.8.5). Catalysed by CDP-diacylglycerol---glycerol-3-phosphate 3-phosphatidyltransferase: Z042_01660.
* Phosphatidylglycerophosphate <=> Phosphatidylglycerol. Phosphatidylglycerophosphate + H2O <=> Phosphatidylglycerol + Orthophosphate (R02029, EC 3.1.3.27). Catalysed by phosphatidylglycerophosphatase A: Z042_18795; phosphatidylglycerophosphatase B: Z042_00215.
* Cardiolipin <=> Phosphatidylglycerol. 2 Phosphatidylglycerol <=> Cardiolipin + Glycerol (R07390, EC 2.7.8.-). Catalysed by cardiolipin synthase A/B: cls (Z042_00370).
* D-Glucose 6-phosphate <=> D-Glucose. ATP + D-Glucose <=> ADP + D-Glucose 6-phosphate (R00299, EC 2.7.1.2). Catalysed by glucokinase: glk.
* D-Glucose 6-phosphate <=> D-Fructose 6-phosphate (R00771, EC 5.3.1.9). Catalysed by glucose-6-phosphate isomerase: pgi; glucose-6-phosphate isomerase, archaeal: Z042_08230, Z042_08235.
* Lactosylceramide <=> Glucosylceramide. Lactosylceramide + H2O <=> Glucosylceramide + D-Galactose (R03355, EC 3.2.1.23). Catalysed by beta-galactosidase: lacZ.
* Lactosylceramide sulfate <=> Gangliotriaosylceramide-II3 sulfate. Gangliotriaosylceramide-II3 sulfate + H2O <=> Lactosylceramide sulfate + N-Acetyl-D-galactosamine (R12963, EC 3.2.1.52). Catalysed by hexosaminidase: Z042_16015, Z042_19755.
* Cys-Gly <=> Glycine + L-Cysteine. Cys-Gly + H2O <=> L-Cysteine + Glycine (R00899, EC 3.4.11.1, 3.4.11.2, 3.4.11.23, 3.4.13.-). Catalysed by leucyl aminopeptidase: Z042_16255; aminopeptidase N: pepN (Z042_21990); dipeptidase D: Z042_18435; PepB aminopeptidase: Z042_05035.
* Glutathione <=> R-S-Glutathione. RX + Glutathione <=> Halide + R-S-Glutathione (R03522, EC 2.5.1.18). Catalysed by glutathione S-transferase: Z042_08820, Z042_21400, Z042_24430.
* R-S-Cysteinylglycine <=> S-Substituted L-cysteine. R-S-Cysteinylglycine + H2O <=> S-Substituted L-cysteine + Glycine (R04951, EC 3.4.11.1, 3.4.11.2, 3.4.11.23, 3.4.13.-). Catalysed by leucyl aminopeptidase: Z042_16255; aminopeptidase N: pepN; dipeptidase D: Z042_18435; PepB aminopeptidase: Z042_05035.
* Glutathione disulfide <=> Glutathione. 2 Glutathione + NADP+ <=> Glutathione disulfide + NADPH + H+ (R00115, EC 1.8.1.7). Catalysed by glutathione reductase (NADPH): Z042_10820.
* Glutathione <=> 5-Oxoproline + Cys-Gly. Glutathione <=> Cys-Gly + 5-Oxoproline (R11861, EC 4.3.2.7). Catalysed by glutathione-specific gamma-glutamylcyclotransferase: Z042_22555.
* Glutathione disulfide <=> Glutathione. Hydrogen peroxide + 2 Glutathione <=> Glutathione disulfide + 2 H2O (R00274, EC 1.11.1.9). Catalysed by glutathione peroxidase: btuE (Z042_24115), Z042_24180.
* L-Fucose <=> L-Fuculose (R03163, EC 5.3.1.25, 5.3.1.3). Catalysed by L-fucose/D-arabinose isomerase: fucI (Z042_19235).
* L-Fuculose <=> L-Fuculose 1-phosphate. ATP + L-Fuculose <=> ADP + L-Fuculose 1-phosphate (R03241, EC 2.7.1.51). Catalysed by L-fuculokinase: Z042_19230.
* L-Fuculose 1-phosphate <=> Glycerone phosphate. L-Fuculose 1-phosphate <=> Glycerone phosphate + (S)-Lactaldehyde (R02262, EC 4.1.2.17). Catalysed by L-fuculose-phosphate aldolase: Z042_19245.
* Peptide <=> L-Proline. Peptide + H2O <=> L-Proline + Peptide (R00135, EC 3.4.11.5). Catalysed by proline iminopeptidase: Z042_15385, Z042_22860.
* Pyridoxal <=> Pyridoxal phosphate. Pyridoxal phosphate + H2O <=> Pyridoxal + Orthophosphate (R00173, EC 3.1.3.74). Catalysed by pyridoxal phosphatase: Z042_20110; sugar-phosphatase / pyridoxal phosphatase: Z042_13025.
* 4-Carboxy-4-hydroxy-2-oxoadipate <=> Oxaloacetate. 4-Carboxy-4-hydroxy-2-oxoadipate <=> Oxaloacetate + Pyruvate (R00350, EC 4.1.3.17). Catalysed by 4-hydroxy-4-methyl-2-oxoglutarate aldolase: Z042_07835.
* 4-Hydroxy-2-oxoglutarate <=> Glyoxylate. 4-Hydroxy-2-oxoglutarate <=> Pyruvate + Glyoxylate (R00470, EC 4.1.3.42). Catalysed by 2-dehydro-3-deoxyphosphogluconate aldolase / (4S)-4-hydroxy-2-oxoglutarate aldolase: Z042_00685, Z042_16400.
* L-Asparagine <=> L-Aspartate. ATP + L-Aspartate + Ammonia <=> AMP + Diphosphate + L-Asparagine (R00483, EC 6.3.1.1). Catalysed by aspartate--ammonia ligase: Z042_11815.
* L-Asparagine <=> L-Aspartate. L-Asparagine + H2O <=> L-Aspartate + Ammonia (R00485, EC 3.5.1.1). Catalysed by L-asparaginase: ansA (Z042_00515), ansB (Z042_21830); L-asparaginase / beta-aspartyl-peptidase: Z042_20940.
* L-Asparagine <=> L-Aspartate. ATP + L-Aspartate + L-Glutamine + H2O <=> AMP + Diphosphate + L-Asparagine + L-Glutamate (R00578, EC 6.3.5.4). Catalysed by asparagine synthase (glutamine-hydrolysing): asnB (Z042_19705).
* ITP <=> IDP. ITP + H2O <=> IDP + Orthophosphate (R00719, EC 3.6.1.73). Catalysed by inosine/xanthosine triphosphatase: yjjX (Z042_17010).
* ITP <=> IMP. ITP + H2O <=> IMP + Diphosphate (R00720, EC 3.6.1.66). Catalysed by XTP/dITP diphosphohydrolase: Z042_07335; nucleoside triphosphate diphosphatase: mazG.
* ITP <=> IDP. ATP + IDP <=> ADP + ITP (R00722, EC 2.7.4.6). Catalysed by nucleoside-diphosphate kinase: Z042_05025.
* Ethanol <=> Acetaldehyde. Ethanol + NADP+ <=> Acetaldehyde + NADPH + H+ (R00746, EC 1.1.1.2). Catalysed by alcohol/geraniol dehydrogenase (NADP+): Z042_08090; alcohol dehydrogenase (NADP+): Z042_12680, Z042_14625.
* Ethanol <=> Acetaldehyde. Ethanol + NAD+ <=> Acetaldehyde + NADH + H+ (R00754, EC 1.1.1.1). Catalysed by S-(hydroxymethyl)glutathione dehydrogenase / alcohol dehydrogenase: Z042_21015; acetaldehyde dehydrogenase / alcohol dehydrogenase: Z042_26095; alcohol dehydrogenase: Z042_11385.
* Maltose 6'-phosphate <=> D-Glucose 6-phosphate. H2O + Maltose 6'-phosphate <=> D-Glucose + D-Glucose 6-phosphate (R00838, EC 3.2.1.122). Catalysed by maltose-6'-phosphate glucosidase: Z042_03900.
* Mannitol <=> D-Fructose. Mannitol + NAD+ <=> D-Fructose + NADH + H+ (R00868, EC 1.1.1.11). Catalysed by D-arabinitol 4-dehydrogenase: Z042_26155.
* D-Ribose <=> D-Ribose 5-phosphate. ATP + D-Ribose <=> ADP + D-Ribose 5-phosphate (R01051, EC 2.7.1.15). Catalysed by ribokinase: Z042_07785, Z042_11775.
* ADP-ribose <=> D-Ribose 5-phosphate. ADP-ribose + H2O <=> AMP + D-Ribose 5-phosphate (R01054, EC 3.6.1.13, 3.6.1.-). Catalysed by ADP-ribose diphosphatase: nudF (Z042_08195); ADP compounds hydrolase: nudE (Z042_10220).
* Butanal <=> Butanoyl-CoA. Butanal + CoA + NAD+ <=> Butanoyl-CoA + NADH + H+ (R01172, EC 1.2.1.10). Catalysed by acetaldehyde dehydrogenase / alcohol dehydrogenase: Z042_26095.
* O-Acetyl-L-homoserine <=> L-Homocysteine. O-Acetyl-L-homoserine + Hydrogen sulfide <=> L-Homocysteine + Acetate (R01287, EC 2.5.1.49). Catalysed by O-acetylhomoserine (thiol)-lyase: Z042_02010.
* 2-Oxosuccinamate <=> Oxaloacetate. 2-Oxosuccinamate + H2O <=> Oxaloacetate + Ammonia (R00348, EC 3.5.1.3). Catalysed by omega-amidase: Z042_18310.
* 5-Methylcytosine <=> Thymine. 5-Methylcytosine + H2O <=> Thymine + Ammonia (R01411, EC 3.5.4.1). Catalysed by cytosine/creatinine deaminase: Z042_10150.
* 2-Dehydro-3-deoxy-D-xylonate <=> Pyruvate. 2-Dehydro-3-deoxy-D-xylonate <=> Pyruvate + Glycolaldehyde (R01782, EC 4.1.2.28). Catalysed by 2-dehydro-3-deoxy-D-pentonate aldolase: Z042_19360.
* Cob(I)alamin <=> Cobamide coenzyme. ATP + Cob(I)alamin <=> Triphosphate + Cobamide coenzyme (R01492, EC 2.5.1.17). Catalysed by cob(I)alamin adenosyltransferase: Z042_00255.
* Deoxycytidine <=> dCMP. dCMP + H2O <=> Deoxycytidine + Orthophosphate (R01664, EC 3.1.3.5, 3.1.3.89). Catalysed by 5'-nucleotidase: Z042_19715; 5'/3'-nucleotidase: Z042_16565, surE; 5'-deoxynucleotidase: Z042_03330; 5'-nucleotidase / UDP-sugar diphosphatase: ushA.
* Butanoic acid <=> Butanoyl-CoA. Butanoyl-CoA + Acetate <=> Butanoic acid + Acetyl-CoA (R01179, EC 2.8.3.8). Catalysed by acetate CoA/acetoacetate CoA-transferase alpha subunit: Z042_19325; acetate CoA/acetoacetate CoA-transferase beta subunit: Z042_19330.
* Pyridoxal <=> Pyridoxamine. Pyridoxamine + H2O + Oxygen <=> Pyridoxal + Ammonia + Hydrogen peroxide (R01710, EC 1.4.3.5). Catalysed by pyridoxamine 5'-phosphate oxidase: Z042_24415.
* Pyridoxal <=> Pyridoxine. Pyridoxine + Oxygen <=> Pyridoxal + Hydrogen peroxide (R01711, EC 1.4.3.5). Catalysed by pyridoxamine 5'-phosphate oxidase: Z042_24415.
* (R)-S-Lactoylglutathione <=> (R)-Lactate. (R)-S-Lactoylglutathione + H2O <=> Glutathione + (R)-Lactate (R01736, EC 3.1.2.6). Catalysed by hydroxyacylglutathione hydrolase: Z042_18260, Z042_21965.
* 2-Keto-D-gluconic acid <=> D-Gluconic acid. D-Gluconic acid + NADP+ <=> 2-Keto-D-gluconic acid + NADPH + H+ (R01739, EC 1.1.1.215). Catalysed by glyoxylate/hydroxypyruvate/2-ketogluconate reductase: Z042_12155.
* O-Acetyl-L-homoserine <=> L-Homoserine. Acetyl-CoA + L-Homoserine <=> CoA + O-Acetyl-L-homoserine (R01776, EC 2.3.1.31). Catalysed by homoserine O-succinyltransferase/O-acetyltransferase: Z042_09755.
* Quinate <=> 3-Dehydroquinate. Quinate + NAD+ <=> 3-Dehydroquinate + NADH + H+ (R01872, EC 1.1.1.24). Catalysed by quinate/shikimate dehydrogenase (NAD+): Z042_00790.
* O-Acetyl-L-homoserine <=> L-Homocysteine. O-Acetyl-L-homoserine + Thiosulfate + Thioredoxin + H+ <=> L-Homocysteine + Sulfite + Thioredoxin disulfide + Acetate (R02026). Catalysed by cystathionine gamma-synthase: Z042_11215; O-acetylhomoserine (thiol)-lyase: Z042_02010.
* Mannitol <=> D-Mannitol 1-phosphate. D-Mannitol 1-phosphate + H2O <=> Mannitol + Orthophosphate (R02167, EC 3.1.3.22). Catalysed by mannitol-1-/sugar-/sorbitol-6-phosphatase: Z042_03340; mannitol-1-/sugar-/sorbitol-6-/2-deoxyglucose-6-phosphatase: Z042_23960.
* D-Mannitol 1-phosphate <=> D-Fructose 6-phosphate. D-Mannitol 1-phosphate + NAD+ <=> D-Fructose 6-phosphate + NADH + H+ (R00758, EC 1.1.1.17). Catalysed by mannitol-1-phosphate 5-dehydrogenase: Z042_12200.
* Arachidonate <=> Phosphatidylcholine. Phosphatidylcholine + H2O <=> 1-Acyl-sn-glycero-3-phosphocholine + Arachidonate (R01317, EC 3.1.1.4). Catalysed by phospholipase A1/A2: Z042_13000.
* Nicotinamide-beta-riboside <=> Nicotinamide. Nicotinamide-beta-riboside + Orthophosphate <=> Nicotinamide + alpha-D-Ribose 1-phosphate (R02294, EC 2.4.2.1). Catalysed by purine-nucleoside phosphorylase: Z042_08135; purine-nucleoside phosphorylase: deoD.
* Nicotinamide-beta-riboside <=> Nicotinamide D-ribonucleotide. Nicotinamide D-ribonucleotide + H2O <=> Nicotinamide-beta-riboside + Orthophosphate (R02323, EC 3.1.3.5). Catalysed by 5'-nucleotidase: Z042_19715; 5'/3'-nucleotidase: Z042_16565, surE; 5'-nucleotidase / UDP-sugar diphosphatase: ushA.
* Nicotinamide D-ribonucleotide <=> NAD+. NAD+ + H2O <=> AMP + Nicotinamide D-ribonucleotide (R00103, EC 3.6.1.22, 3.6.1.9). Catalysed by NAD+ diphosphatase: nudC; nucleoside triphosphate diphosphatase: mazG.
* Nicotinamide D-ribonucleotide <=> NAD+. ATP + Nicotinamide D-ribonucleotide <=> Diphosphate + NAD+ (R00137, EC 2.7.7.1, 2.7.7.18). Catalysed by nicotinate-nucleotide adenylyltransferase: Z042_19580; HTH-type transcriptional regulator, transcriptional repressor of NAD biosynthesis genes: Z042_08410, Z042_16970.
* Nicotinamide D-ribonucleotide <=> Nicotinate D-ribonucleotide. Nicotinamide D-ribonucleotide + H2O <=> Nicotinate D-ribonucleotide + Ammonia (R02322, EC 3.5.1.42). Catalysed by nicotinamide-nucleotide amidase: Z042_18060.
* Nicotinamide-beta-riboside <=> Nicotinamide D-ribonucleotide. ATP + Nicotinamide-beta-riboside <=> ADP + Nicotinamide D-ribonucleotide (R02324, EC 2.7.1.22). Catalysed by HTH-type transcriptional regulator, transcriptional repressor of NAD biosynthesis genes: Z042_08410, Z042_16970.
* L-Rhamnose <=> L-Rhamnulose (R02437, EC 5.3.1.14). Catalysed by L-rhamnose isomerase: Z042_11375.
* L-Rhamnulose <=> L-Rhamnulose 1-phosphate. ATP + L-Rhamnulose <=> ADP + L-Rhamnulose 1-phosphate (R03014, EC 2.7.1.5). Catalysed by rhamnulokinase: Z042_11370.
* L-Rhamnulose 1-phosphate <=> Glycerone phosphate. L-Rhamnulose 1-phosphate <=> Glycerone phosphate + (S)-Lactaldehyde (R02263, EC 4.1.2.19). Catalysed by rhamnulose-1-phosphate aldolase: Z042_11380.
* Deoxycytidine <=> Deoxyuridine. Deoxycytidine + H2O <=> Deoxyuridine + Ammonia (R02485, EC 3.5.4.5). Catalysed by cytidine deaminase: Z042_21100.
* Deoxyuridine <=> dUMP. ATP + Deoxyuridine <=> ADP + dUMP (R02099, EC 2.7.1.21). Catalysed by thymidine kinase: Z042_00415.
* Deoxyuridine <=> dUMP. dUMP + H2O <=> Deoxyuridine + Orthophosphate (R02102, EC 3.1.3.5, 3.1.3.89). Catalysed by 5'-nucleotidase: Z042_19715; 5'/3'-nucleotidase: Z042_16565, surE; 5'-deoxynucleotidase: Z042_03330; 5'-nucleotidase / UDP-sugar diphosphatase: ushA.
* Deoxyuridine <=> Uracil. Deoxyuridine + Orthophosphate <=> Uracil + 2-Deoxy-D-ribose 1-phosphate (R02484, EC 2.4.2.3, 2.4.2.4, 2.4.2.1). Catalysed by uridine phosphorylase: Z042_13295; thymidine phosphorylase: Z042_16935; purine-nucleoside phosphorylase: Z042_08135; purine-nucleoside phosphorylase: deoD.
* (R)-Lactaldehyde <=> Methylglyoxal. (R)-Lactaldehyde + NAD+ <=> Methylglyoxal + NADH + H+ (R02527, EC 1.1.1.79). Catalysed by glyoxylate/hydroxypyruvate reductase: ghrA.

Name of this pathway: Metabolic pathways - Chania multitudinisentens
KEGG pathway sfo01100
